Pathway: Vancomycin resistance - Acinetobacter baumannii BJAB0868
KEGG pathway abaj01502
Organism: Acinetobacter baumannii BJAB0868 (Prokaryotes > Bacteria > other Gammaproteobacteria > Acinetobacter)
Projected from a reference pathway through KEGG orthologs, so not all of it need apply to this organism.
Only part of this genome's gene assignments is listed here.
Class: Human Diseases > Drug resistance: antimicrobial

Genes
  BJAB0868_03445: UDP-N-acetylmuramyl pentapeptide phosphotransferase/UDP-N-acetylglucosamine-1-phosphate transferase [K01000; EC 2.7.8.13]
  BJAB0868_00139: Alanine racemase [K01775; EC 5.1.1.1]
  BJAB0868_02417: Alanine racemase [K01775; EC 5.1.1.1]
  BJAB0868_03581: D-alanine-D-alanine ligase-related ATP-grasp enzyme [K01921; EC 6.3.2.4]
  BJAB0868_03446: UDP-N-acetylmuramyl pentapeptide synthase [K01929; EC 6.3.2.10]
  BJAB0868_03583: UDP-N-acetylglucosamine:LPS N-acetylglucosamine transferase [K02563; EC 2.4.1.227]
